gapfilled (petemeng/metagenomics-best-practices): Transport, Inner Membrane
Organism: an organism or community that the file does not name
102 reactions and 43 genes.
The model file names no subsystems; reactions are grouped by the subsystem or pathway that their identifiers have in BiGG, VMH, KEGG or MetaCyc, so a group may be only a fragment of its pathway.

1. 1,2 diacylglycerol transport via flipping (periplasm to cytoplasm, n-C14:0)
   1,2-Diacyl-sn-glycerol (ditetradecanoyl, n-C14:0) [periplasm] → 1,2-Diacyl-sn-glycerol (ditetradecanoyl, n-C14:0) [cytosol]

2. 1,2 diacylglycerol transport via flipping (periplasm to cytoplasm, n-C18:0)
   1,2-Diacyl-sn-glycerol (dioctadecanoyl, n-C18:0) [periplasm] → 1,2-Diacyl-sn-glycerol (dioctadecanoyl, n-C18:0) [cytosol]

3. 1,2 diacylglycerol transport via flipping (periplasm to cytoplasm, n-C18:1)
   1,2-Diacyl-sn-glycerol (dioctadec-11-enoyl, n-C18:1) [periplasm] → 1,2-Diacyl-sn-glycerol (dioctadec-11-enoyl, n-C18:1) [cytosol]

4. 2-Acyl-sn-glycero-3-phosphatidate (n-C12:0) transporter via facilitated diffusion (periplasm)
   2-dodecanoyl-sn-glycerol 3-phosphate [periplasm] → 2-dodecanoyl-sn-glycerol 3-phosphate [cytosol]
   Genes: SGB_002__k141_21507_110

5. 2-Acyl-sn-glycero-3-phosphatidate (n-C14:1) transporter via facilitated diffusion (periplasm)
   2-tetradec-7-enoyl-sn-glycerol 3-phosphate [periplasm] → 2-tetradec-7-enoyl-sn-glycerol 3-phosphate [cytosol]
   Genes: SGB_002__k141_21507_110

6. 2-Acyl-sn-glycero-3-phosphatidate (n-C16:1) transporter via facilitated diffusion (periplasm)
   2-hexadec-9-enoyl-sn-glycerol 3-phosphate [periplasm] → 2-hexadec-9-enoyl-sn-glycerol 3-phosphate [cytosol]
   Genes: SGB_002__k141_21507_110

7. 2-Acyl-sn-glycero-3-phosphoethanolamine (n-C12:0) transporter via facilitated diffusion (periplasm)
   2-Acyl-sn-glycero-3-phosphoethanolamine (n-C12:0) [periplasm] → 2-Acyl-sn-glycero-3-phosphoethanolamine (n-C12:0) [cytosol]
   Genes: SGB_002__k141_21507_110

8. 2-Acyl-sn-glycero-3-phosphoethanolamine (n-C14:0) transporter via facilitated diffusion (periplasm)
   2-Acyl-sn-glycero-3-phosphoethanolamine (n-C14:0) [periplasm] → 2-Acyl-sn-glycero-3-phosphoethanolamine (n-C14:0) [cytosol]
   Genes: SGB_002__k141_21507_110

9. 2-Acyl-sn-glycero-3-phosphoethanolamine (n-C14:1) transporter via facilitated diffusion (periplasm)
   2-Acyl-sn-glycero-3-phosphoethanolamine (n-C14:1) [periplasm] → 2-Acyl-sn-glycero-3-phosphoethanolamine (n-C14:1) [cytosol]
   Genes: SGB_002__k141_21507_110

10. 2-Acyl-sn-glycero-3-phosphoethanolamine (n-C16:0) transporter via facilitated diffusion (periplasm)
   2-Acyl-sn-glycero-3-phosphoethanolamine (n-C16:0) [periplasm] → 2-Acyl-sn-glycero-3-phosphoethanolamine (n-C16:0) [cytosol]
   Genes: SGB_002__k141_21507_110 or SGB_002__k141_33300_20

11. 2-Acyl-sn-glycero-3-phosphoethanolamine (n-C16:1) transporter via facilitated diffusion (periplasm)
   2-Acyl-sn-glycero-3-phosphoethanolamine (n-C16:1) [periplasm] → 2-Acyl-sn-glycero-3-phosphoethanolamine (n-C16:1) [cytosol]
   Genes: SGB_002__k141_21507_110 or SGB_002__k141_33300_20

12. 2-Acyl-sn-glycero-3-phosphoethanolamine (n-C18:0) transporter via facilitated diffusion (periplasm)
   2-Acyl-sn-glycero-3-phosphoethanolamine (n-C18:0) [periplasm] → 2-Acyl-sn-glycero-3-phosphoethanolamine (n-C18:0) [cytosol]
   Genes: SGB_002__k141_21507_110 or SGB_002__k141_33300_20

13. 2-Acyl-sn-glycero-3-phosphoethanolamine (n-C18:1) transporter via facilitated diffusion (periplasm)
   2-Acyl-sn-glycero-3-phosphoethanolamine (n-C18:1) [periplasm] → 2-Acyl-sn-glycero-3-phosphoethanolamine (n-C18:1) [cytosol]
   Genes: SGB_002__k141_21507_110 or SGB_002__k141_33300_20

14. 2-Acyl-sn-glycero-3-phosphoglycerol (n-C12:0) transporter via facilitated diffusion (periplasm)
   2-Acyl-sn-glycero-3-phosphoglycerol (n-C12:0) [periplasm] → 2-Acyl-sn-glycero-3-phosphoglycerol (n-C12:0) [cytosol]
   Genes: SGB_002__k141_21507_110

15. 2-Acyl-sn-glycero-3-phosphoglycerol (n-C14:0) transporter via facilitated diffusion (periplasm)
   2-Acyl-sn-glycero-3-phosphoglycerol (n-C14:0) [periplasm] → 2-Acyl-sn-glycero-3-phosphoglycerol (n-C14:0) [cytosol]
   Genes: SGB_002__k141_21507_110

16. 2-Acyl-sn-glycero-3-phosphoglycerol (n-C14:1) transporter via facilitated diffusion (periplasm)
   2-Acyl-sn-glycero-3-phosphoglycerol (n-C14:1) [periplasm] → 2-Acyl-sn-glycero-3-phosphoglycerol (n-C14:1) [cytosol]
   Genes: SGB_002__k141_21507_110

17. 2-Acyl-sn-glycero-3-phosphoglycerol (n-C16:0) transporter via facilitated diffusion (periplasm)
   2-Acyl-sn-glycero-3-phosphoglycerol (n-C16:0) [periplasm] → 2-Acyl-sn-glycero-3-phosphoglycerol (n-C16:0) [cytosol]
   Genes: SGB_002__k141_21507_110 or SGB_002__k141_33300_20

18. 2-Acyl-sn-glycero-3-phosphoglycerol (n-C16:1) transporter via facilitated diffusion (periplasm)
   2-Acyl-sn-glycero-3-phosphoglycerol (n-C16:1) [periplasm] → 2-Acyl-sn-glycero-3-phosphoglycerol (n-C16:1) [cytosol]
   Genes: SGB_002__k141_21507_110 or SGB_002__k141_33300_20

19. 2-Acyl-sn-glycero-3-phosphoglycerol (n-C18:0) transporter via facilitated diffusion (periplasm)
   2-Acyl-sn-glycero-3-phosphoglycerol (n-C18:0) [periplasm] → 2-Acyl-sn-glycero-3-phosphoglycerol (n-C18:0) [cytosol]
   Genes: SGB_002__k141_21507_110 or SGB_002__k141_33300_20

20. 2-Acyl-sn-glycero-3-phosphoglycerol (n-C18:1) transporter via facilitated diffusion (periplasm)
   2-Acyl-sn-glycero-3-phosphoglycerol (n-C18:1) [periplasm] → 2-Acyl-sn-glycero-3-phosphoglycerol (n-C18:1) [cytosol]
   Genes: SGB_002__k141_21507_110 or SGB_002__k141_33300_20

21. 4-hydroxybenzoate transport out via antiporter
   4-Hydroxybenzoate [cytosol] + H+ [periplasm] → 4-Hydroxybenzoate [periplasm] + H+ [cytosol]
   Genes: SGB_002__k141_42448_32

22. Acetaldehyde reversible transport (periplasm)
   Acetaldehyde [periplasm] ⇌ Acetaldehyde [cytosol]
   Genes: none (spontaneous)

23. D-alanyl-D-alanine (DalaDala) transport via ABC system (periplasm)
   D-Alanyl-D-alanine [periplasm] + ATP [cytosol] + H2O [cytosol] → ADP [cytosol] + D-Alanyl-D-alanine [cytosol] + H+ [cytosol] + Phosphate [cytosol]
   Genes: SGB_002__k141_40894_25 or SGB_002__k141_40894_26 or (SGB_002__k141_40894_25 and SGB_002__k141_40894_26)

24. Ampicilin transport  periplasm
   Ampicillin [periplasm] → Ampicillin [cytosol]

25. Calcium transport via ABC system (periplasm), EC 3.6.3.8
   ATP [cytosol] + Calcium [periplasm] + H2O [cytosol] → ADP [cytosol] + Calcium [cytosol] + H+ [cytosol] + Phosphate [cytosol]
   Genes: SGB_002__k141_21507_92

26. Cadmium (Cd+2) transport out via proton antiport (periplasm)
   Cadmium [cytosol] + H+ [periplasm] + Potassium [periplasm] → Cadmium [periplasm] + H+ [cytosol] + Potassium [cytosol]
   Genes: SGB_002__k141_31077_23 and SGB_002__k141_31077_24 and SGB_002__k141_31077_25

27. L-Cysteinylglycine (Cys-Gly) transport via ABC system (periplasm)
   ATP [cytosol] + Cys Gly [periplasm] + H2O [cytosol] → ADP [cytosol] + Cys Gly [cytosol] + H+ [cytosol] + Phosphate [cytosol]
   Genes: SGB_002__k141_40894_25 or SGB_002__k141_40894_26 or (SGB_002__k141_40894_25 and SGB_002__k141_40894_26)

28. Chloramphenicol transport via diffusion  periplasm to cytosol
   Chloramphenicol [periplasm] → Chloramphenicol [cytosol]

29. CO2 transporter via diffusion (periplasm)
   CO2 [periplasm] ⇌ CO2 [cytosol]
   Genes: none (spontaneous)

30. Cobalt transport out via proton antiporter (periplasm)
   Co2+ [cytosol] + H+ [periplasm] + Potassium [periplasm] → Co2+ [periplasm] + H+ [cytosol] + Potassium [cytosol]
   Genes: SGB_002__k141_31077_23 and SGB_002__k141_31077_24 and SGB_002__k141_31077_25

31. Chromate transport via ABC system (periplasm)
   ATP [cytosol] + Chromate [periplasm] + H2O [cytosol] → ADP [cytosol] + Chromate [cytosol] + H+ [cytosol] + Phosphate [cytosol]
   Genes: SGB_002__k141_21507_128 and SGB_002__k141_21507_132 and SGB_002__k141_21507_133 and SGB_002__k141_21507_134

32. Copper transport via ABC system (periplasm), EC 3.6.3.4
   ATP [cytosol] + Copper [periplasm] + H2O [cytosol] → ADP [cytosol] + Copper [cytosol] + H+ [cytosol] + Phosphate [cytosol]
   Genes: SGB_002__k141_42448_40

33. Co transport via diffusion (periplasm to cytosol)
   Carbon monoxide [periplasm] ⇌ Carbon monoxide [cytosol]
   Genes: none (spontaneous)

34. Ethanol reversible transport via diffusion (periplasm)
   Ethanol [periplasm] ⇌ Ethanol [cytosol]
   Genes: none (spontaneous)

35. Fatty-acid--CoA ligase (isobutanoate transport via vectoral Co-A coupling)
   ATP [cytosol] + CoA [cytosol] + H+ [periplasm] + Isobutyrate [periplasm] → AMP [cytosol] + H+ [cytosol] + Isobutyryl-CoA [cytosol] + Diphosphate [cytosol]
   Genes: SGB_002__k141_31794_20

36. Fatty-acid--CoA ligase (butanoate transport via vectoral Co-A coupling)
   ATP [cytosol] + Butyrate (n-C4:0) [periplasm] + CoA [cytosol] + H+ [periplasm] → AMP [cytosol] + Butanoyl-CoA [cytosol] + H+ [cytosol] + Diphosphate [cytosol]
   Genes: SGB_002__k141_31794_20

37. Fatty-acid--CoA ligase (isovalerate transport via vectoral Co-A coupling)
   3-Methylbutanoic acid [periplasm] + ATP [cytosol] + CoA [cytosol] + H+ [periplasm] → AMP [cytosol] + H+ [cytosol] + Isovaleryl-CoA [cytosol] + Diphosphate [cytosol]
   Genes: SGB_002__k141_31794_20

38. Fatty-acid--CoA ligase (pentanoate / valerate transport via vectoral Co-A coupling)
   ATP [cytosol] + CoA [cytosol] + H+ [periplasm] + Pentanoate [periplasm] → AMP [cytosol] + H+ [cytosol] + Diphosphate [cytosol] + Pentanoyl-CoA [cytosol]
   Genes: SGB_002__k141_31794_20

39. Iron (III) transport via ABC system (GTP) (periplasm)
   Iron (Fe3+) [periplasm] + GTP [cytosol] + H2O [cytosol] → Iron (Fe3+) [cytosol] + GDP [cytosol] + H+ [cytosol] + Phosphate [cytosol]
   Genes: SGB_002__k141_31077_12

40. Enterochelin transport2 via ABC system periplasm
   ATP [cytosol] + Enterochelin [cytosol] + H2O [cytosol] → ADP [cytosol] + Enterochelin [periplasm] + H+ [cytosol] + Phosphate [cytosol]
   Genes: SGB_002__k141_11329_4

41. Fructose transport via PEP:Pyr PTS (f6p generating) (periplasm)
   D-Fructose [periplasm] + Phosphoenolpyruvate [cytosol] → D-Fructose 6-phosphate [cytosol] + Pyruvate [cytosol]
   Genes: SGB_002__k141_38696_6

42. D-fructose transport via PEP:Pyr PTS (periplasm)
   D-Fructose [periplasm] + Phosphoenolpyruvate [cytosol] → D-Fructose 1-phosphate [cytosol] + Pyruvate [cytosol]
   Genes: SGB_002__k141_38696_6

43. D-glucose transport via PEP:Pyr PTS (periplasm)
   D-Glucose [periplasm] + Phosphoenolpyruvate [cytosol] → D-Glucose 6-phosphate [cytosol] + Pyruvate [cytosol]
   Genes: SGB_002__k141_38696_6

44. L-glutamate transport via proton symport, reversible (periplasm)
   L-Glutamate [periplasm] + H+ [periplasm] → L-Glutamate [cytosol] + H+ [cytosol]
   Genes: SGB_002__k141_13204_14

45. Glycerol transport via channel (periplasm)
   Glycerol [cytosol] ⇌ Glycerol [periplasm]
   Genes: none (spontaneous)

46. H2O transport via diffusion (periplasm)
   H2O [periplasm] ⇌ H2O [cytosol]
   Genes: none (spontaneous)

47. Hydrogen transport diffusion (periplasm)
   Hydrogen [periplasm] ⇌ Hydrogen [cytosol]
   Genes: none (spontaneous)

48. Indole transport via proton symport, irreversible (periplasm)
   H+ [periplasm] + Indole [periplasm] → H+ [cytosol] + Indole [cytosol]
   Genes: SGB_002__k141_31794_8 or (SGB_002__k141_20443_74 and SGB_002__k141_31794_8) or (SGB_002__k141_31794_7 and SGB_002__k141_31794_8) or (SGB_002__k141_20443_74 and SGB_002__k141_31794_7 and SGB_002__k141_31794_8)

49. Methanol reversible transport via diffusion (periplasm)
   Methanol [periplasm] ⇌ Methanol [cytosol]
   Genes: none (spontaneous)

50. Passive diffusion
   M-Xylene [periplasm] ⇌ M-Xylene [cytosol]

51. Nickel transport out via antiport (periplasm)
   H+ [periplasm] + Potassium [periplasm] + Nickel [cytosol] → H+ [cytosol] + Potassium [cytosol] + Nickel [periplasm]
   Genes: SGB_002__k141_31077_23 and SGB_002__k141_31077_24 and SGB_002__k141_31077_25

52. OxalateH antiporter  periplasm
   H+ [periplasm] + Oxalate [cytosol] → H+ [cytosol] + Oxalate [periplasm]

53. Phosphatidate transport via ABC system (n-C12:0, periplasm)
   ATP [cytosol] + H2O [cytosol] + 1,2-didodecanoyl-sn-glycerol 3-phosphate [cytosol] → ADP [cytosol] + H+ [cytosol] + 1,2-didodecanoyl-sn-glycerol 3-phosphate [periplasm] + Phosphate [cytosol]
   Genes: SGB_002__k141_11329_4 or SGB_002__k141_2431_36

54. Phosphatidate transport via ABC system (n-C14:0, periplasm)
   ATP [cytosol] + H2O [cytosol] + 1,2-ditetradecanoyl-sn-glycerol 3-phosphate [cytosol] → ADP [cytosol] + H+ [cytosol] + 1,2-ditetradecanoyl-sn-glycerol 3-phosphate [periplasm] + Phosphate [cytosol]
   Genes: SGB_002__k141_11329_4 or SGB_002__k141_2431_36

55. Phosphatidate transport via ABC system (n-C14:1, periplasm)
   ATP [cytosol] + H2O [cytosol] + 1,2-ditetradec-7-enoyl-sn-glycerol 3-phosphate [cytosol] → ADP [cytosol] + H+ [cytosol] + 1,2-ditetradec-7-enoyl-sn-glycerol 3-phosphate [periplasm] + Phosphate [cytosol]
   Genes: SGB_002__k141_11329_4 or SGB_002__k141_2431_36

56. Phosphatidate transport via ABC system (n-C16:1, periplasm)
   ATP [cytosol] + H2O [cytosol] + 1,2-dihexadec-9-enoyl-sn-glycerol 3-phosphate [cytosol] → ADP [cytosol] + H+ [cytosol] + 1,2-dihexadec-9-enoyl-sn-glycerol 3-phosphate [periplasm] + Phosphate [cytosol]
   Genes: SGB_002__k141_11329_4 or SGB_002__k141_2431_36

57. Phosphatidate transport via ABC system (n-C18:0, periplasm)
   ATP [cytosol] + H2O [cytosol] + 1,2-dioctadecanoyl-sn-glycerol 3-phosphate [cytosol] → ADP [cytosol] + H+ [cytosol] + 1,2-dioctadecanoyl-sn-glycerol 3-phosphate [periplasm] + Phosphate [cytosol]
   Genes: SGB_002__k141_11329_4 or SGB_002__k141_2431_36

58. Phosphatidate transport via ABC system (n-C18:1, periplasm)
   ATP [cytosol] + H2O [cytosol] + 1,2-dioctadec-11-enoyl-sn-glycerol 3-phosphate [cytosol] → ADP [cytosol] + H+ [cytosol] + 1,2-dioctadec-11-enoyl-sn-glycerol 3-phosphate [periplasm] + Phosphate [cytosol]
   Genes: SGB_002__k141_11329_4 or SGB_002__k141_2431_36

59. Phosphatidylethanolamine transport via ABC system (n-C12:0, periplasm)
   ATP [cytosol] + H2O [cytosol] + Phosphatidylethanolamine (didodecanoyl, n-C12:0) [cytosol] → ADP [cytosol] + H+ [cytosol] + Phosphatidylethanolamine (didodecanoyl, n-C12:0) [periplasm] + Phosphate [cytosol]
   Genes: SGB_002__k141_11329_4 or SGB_002__k141_2431_36

60. Phosphatidylethanolamine transport via ABC system (n-C14:0, periplasm)
   ATP [cytosol] + H2O [cytosol] + Phosphatidylethanolamine (ditetradecanoyl, n-C14:0) [cytosol] → ADP [cytosol] + H+ [cytosol] + Phosphatidylethanolamine (ditetradecanoyl, n-C14:0) [periplasm] + Phosphate [cytosol]
   Genes: SGB_002__k141_11329_4 or SGB_002__k141_2431_36

61. Phosphatidylethanolamine transport via ABC system (n-C14:1, periplasm)
   ATP [cytosol] + H2O [cytosol] + Phosphatidylethanolamine (ditetradec-7-enoyl, n-C14:1) [cytosol] → ADP [cytosol] + H+ [cytosol] + Phosphatidylethanolamine (ditetradec-7-enoyl, n-C14:1) [periplasm] + Phosphate [cytosol]
   Genes: SGB_002__k141_11329_4 or SGB_002__k141_2431_36

62. Phosphatidylethanolamine transport via ABC system (n-C16:0, periplasm)
   ATP [cytosol] + H2O [cytosol] + Phosphatidylethanolamine (dihexadecanoyl, n-C16:0) [cytosol] → ADP [cytosol] + H+ [cytosol] + Phosphatidylethanolamine (dihexadecanoyl, n-C16:0) [periplasm] + Phosphate [cytosol]
   Genes: SGB_002__k141_11329_4 or SGB_002__k141_2431_36

63. Phosphatidylethanolamine transport via ABC system (n-C16:1, periplasm)
   ATP [cytosol] + H2O [cytosol] + Phosphatidylethanolamine (dihexadec-9enoyl, n-C16:1) [cytosol] → ADP [cytosol] + H+ [cytosol] + Phosphatidylethanolamine (dihexadec-9enoyl, n-C16:1) [periplasm] + Phosphate [cytosol]
   Genes: SGB_002__k141_11329_4 or SGB_002__k141_2431_36

64. Phosphatidylethanolamine transport via ABC system (n-C18:0, periplasm)
   ATP [cytosol] + H2O [cytosol] + Phosphatidylethanolamine (dioctadecanoyl, n-C18:0) [cytosol] → ADP [cytosol] + H+ [cytosol] + Phosphatidylethanolamine (dioctadecanoyl, n-C18:0) [periplasm] + Phosphate [cytosol]
   Genes: SGB_002__k141_11329_4 or SGB_002__k141_2431_36

65. Phosphatidylethanolamine transport via ABC system (n-C18:1, periplasm)
   ATP [cytosol] + H2O [cytosol] + Phosphatidylethanolamine (dioctadec-11-enoyl, n-C18:1) [cytosol] → ADP [cytosol] + H+ [cytosol] + Phosphatidylethanolamine (dioctadec-11-enoyl, n-C18:1) [periplasm] + Phosphate [cytosol]
   Genes: SGB_002__k141_11329_4 or SGB_002__k141_2431_36

66. Phosphatidylglycerol transport via ABC system (n-C12:0, periplasm)
   ATP [cytosol] + H2O [cytosol] + Phosphatidylglycerol (didodecanoyl, n-C12:0) [cytosol] → ADP [cytosol] + H+ [cytosol] + Phosphatidylglycerol (didodecanoyl, n-C12:0) [periplasm] + Phosphate [cytosol]
   Genes: SGB_002__k141_11329_4 or SGB_002__k141_2431_36

67. Phosphatidylglycerol transport via ABC system (n-C14:0, periplasm)
   ATP [cytosol] + H2O [cytosol] + Phosphatidylglycerol (ditetradecanoyl, n-C14:0) [cytosol] → ADP [cytosol] + H+ [cytosol] + Phosphatidylglycerol (ditetradecanoyl, n-C14:0) [periplasm] + Phosphate [cytosol]
   Genes: SGB_002__k141_11329_4 or SGB_002__k141_2431_36

68. Phosphatidylglycerol transport via ABC system (n-C14:1, periplasm)
   ATP [cytosol] + H2O [cytosol] + Phosphatidylglycerol (ditetradec-7-enoyl, n-C14:1) [cytosol] → ADP [cytosol] + H+ [cytosol] + Phosphatidylglycerol (ditetradec-7-enoyl, n-C14:1) [periplasm] + Phosphate [cytosol]
   Genes: SGB_002__k141_11329_4 or SGB_002__k141_2431_36

69. Phosphatidylglycerol transport via ABC system (n-C16:0, periplasm)
   ATP [cytosol] + H2O [cytosol] + Phosphatidylglycerol (dihexadecanoyl, n-C16:0) [cytosol] → ADP [cytosol] + H+ [cytosol] + Phosphatidylglycerol (dihexadecanoyl, n-C16:0) [periplasm] + Phosphate [cytosol]
   Genes: SGB_002__k141_11329_4 or SGB_002__k141_2431_36

70. Phosphatidylglycerol transport via ABC system (n-C16:1, periplasm)
   ATP [cytosol] + H2O [cytosol] + Phosphatidylglycerol (dihexadec-9-enoyl, n-C16:1) [cytosol] → ADP [cytosol] + H+ [cytosol] + Phosphatidylglycerol (dihexadec-9-enoyl, n-C16:1) [periplasm] + Phosphate [cytosol]
   Genes: SGB_002__k141_11329_4 or SGB_002__k141_2431_36

71. Phosphatidylglycerol transport via ABC system (n-C18:0, periplasm)
   ATP [cytosol] + H2O [cytosol] + Phosphatidylglycerol (dioctadecanoyl, n-C18:0) [cytosol] → ADP [cytosol] + H+ [cytosol] + Phosphatidylglycerol (dioctadecanoyl, n-C18:0) [periplasm] + Phosphate [cytosol]
   Genes: SGB_002__k141_11329_4 or SGB_002__k141_2431_36

72. Phosphatidylglycerol transport via ABC system (n-C18:1, periplasm)
   ATP [cytosol] + H2O [cytosol] + Phosphatidylglycerol (dioctadec-11-enoyl, n-C18:1) [cytosol] → ADP [cytosol] + H+ [cytosol] + Phosphatidylglycerol (dioctadec-11-enoyl, n-C18:1) [periplasm] + Phosphate [cytosol]
   Genes: SGB_002__k141_11329_4 or SGB_002__k141_2431_36

73. Phosphatidylglycerophosphate transport via ABC system (n-C12:0, periplasm)
   ATP [cytosol] + H2O [cytosol] + Phosphatidylglycerophosphate (didodecanoyl, n-C12:0) [cytosol] → ADP [cytosol] + H+ [cytosol] + Phosphatidylglycerophosphate (didodecanoyl, n-C12:0) [periplasm] + Phosphate [cytosol]
   Genes: SGB_002__k141_11329_4 or SGB_002__k141_2431_36

74. Phosphatidylglycerophosphate transport via ABC system (n-C14:0, periplasm)
   ATP [cytosol] + H2O [cytosol] + Phosphatidylglycerophosphate (ditetradecanoyl, n-C14:0) [cytosol] → ADP [cytosol] + H+ [cytosol] + Phosphatidylglycerophosphate (ditetradecanoyl, n-C14:0) [periplasm] + Phosphate [cytosol]
   Genes: SGB_002__k141_11329_4 or SGB_002__k141_2431_36

75. Phosphatidylglycerophosphate transport via ABC system (n-C14:1, periplasm)
   ATP [cytosol] + H2O [cytosol] + Phosphatidylglycerophosphate (ditetradec-7-enoyl, n-C14:1) [cytosol] → ADP [cytosol] + H+ [cytosol] + Phosphatidylglycerophosphate (ditetradec-7-enoyl, n-C14:1) [periplasm] + Phosphate [cytosol]
   Genes: SGB_002__k141_11329_4 or SGB_002__k141_2431_36

76. Phosphatidylglycerophosphate transport via ABC system (n-C16:0, periplasm)
   ATP [cytosol] + H2O [cytosol] + Phosphatidylglycerophosphate (dihexadecanoyl, n-C16:0) [cytosol] → ADP [cytosol] + H+ [cytosol] + Phosphatidylglycerophosphate (dihexadecanoyl, n-C16:0) [periplasm] + Phosphate [cytosol]
   Genes: SGB_002__k141_11329_4 or SGB_002__k141_2431_36

77. Phosphatidylglycerophosphate transport via ABC system (n-C16:1, periplasm)
   ATP [cytosol] + H2O [cytosol] + Phosphatidylglycerophosphate (dihexadec-9-enoyl, n-C16:1) [cytosol] → ADP [cytosol] + H+ [cytosol] + Phosphatidylglycerophosphate (dihexadec-9-enoyl, n-C16:1) [periplasm] + Phosphate [cytosol]
   Genes: SGB_002__k141_11329_4 or SGB_002__k141_2431_36

78. Phosphatidylglycerophosphate transport via ABC system (n-C18:0, periplasm)
   ATP [cytosol] + H2O [cytosol] + Phosphatidylglycerophosphate (dioctadecanoyl, n-C18:0) [cytosol] → ADP [cytosol] + H+ [cytosol] + Phosphatidylglycerophosphate (dioctadecanoyl, n-C18:0) [periplasm] + Phosphate [cytosol]
   Genes: SGB_002__k141_11329_4 or SGB_002__k141_2431_36

79. Phosphatidylglycerophosphate transport via ABC system (n-C18:1, periplasm)
   ATP [cytosol] + H2O [cytosol] + Phosphatidylglycerophosphate (dioctadec-11-enoyl, n-C18:1) [cytosol] → ADP [cytosol] + H+ [cytosol] + Phosphatidylglycerophosphate (dioctadec-11-enoyl, n-C18:1) [periplasm] + Phosphate [cytosol]
   Genes: SGB_002__k141_11329_4 or SGB_002__k141_2431_36

80. Inorganic diphosphatase (one proton translocation) (periplasm), EC 3.6.1.1
   H2O [cytosol] + Diphosphate [cytosol] → H+ [periplasm] + 2 Phosphate [cytosol]
   Genes: SGB_002__k141_52732_2

81. L-Prolinylglycine (Pro-Gly) transport via ABC system (periplasm)
   ATP [cytosol] + H2O [cytosol] + L-Prolinylglycine [periplasm] → ADP [cytosol] + H+ [cytosol] + Phosphate [cytosol] + L-Prolinylglycine [cytosol]
   Genes: SGB_002__k141_40894_25 or SGB_002__k141_40894_26 or (SGB_002__k141_40894_25 and SGB_002__k141_40894_26)

82. Putrescine/ornithine antiporter (periplasm)
   Ornithine [cytosol] + Putrescine [periplasm] ⇌ Ornithine [periplasm] + Putrescine [cytosol]

83. Putrescine transport via ABC system (periplasm), EC 3.6.3.31
   ATP [cytosol] + H2O [cytosol] + Putrescine [periplasm] → ADP [cytosol] + H+ [cytosol] + Phosphate [cytosol] + Putrescine [cytosol]
   Genes: SGB_002__k141_32645_12 or (SGB_002__k141_32645_11 and SGB_002__k141_32645_12) or (SGB_002__k141_32645_12 and SGB_002__k141_32645_9) or (SGB_002__k141_32645_10 and SGB_002__k141_32645_11 and SGB_002__k141_32645_12) or (SGB_002__k141_32645_11 and SGB_002__k141_32645_12 and SGB_002__k141_32645_9)

84. Putrescine transport in via proton symport
   H+ [periplasm] + Putrescine [periplasm] → H+ [cytosol] + Putrescine [cytosol]
   Genes: SGB_002__k141_33300_26

85. P methyltoluene passive diffusion
   P-methyltoluene [periplasm] → P-methyltoluene [cytosol]

86. R 3 Hydroxy acid transport diffusion C141   periplasm
   3 hydroxy 5Z tetradecenic acid [periplasm] ⇌ 3 hydroxy 5Z tetradecenic acid [cytosol]

87. Sulfite transport via ABC system (periplasm)
   ATP [cytosol] + H2O [cytosol] + Sulfite [periplasm] → ADP [cytosol] + H+ [cytosol] + Phosphate [cytosol] + Sulfite [cytosol]
   Genes: SGB_002__k141_21507_128 and SGB_002__k141_21507_132 and SGB_002__k141_21507_133 and SGB_002__k141_21507_134

88. Taurine transport via ABC system (periplasm), EC 3.6.3.36
   ATP [cytosol] + H2O [cytosol] + Taurine [periplasm] → ADP [cytosol] + H+ [cytosol] + Phosphate [cytosol] + Taurine [cytosol]
   Genes: SGB_002__k141_38121_3 or (SGB_002__k141_29181_14 and SGB_002__k141_38121_4)

89. Trinitrotoluene transport via diffusion  periplasm to cytosol  irreversible
   2 4 6 Trinitrotoluene [periplasm] → 2 4 6 Trinitrotoluene [cytosol]

90. Toluene transport in via proton symport
   H+ [periplasm] + Toluene [periplasm] → H+ [cytosol] + Toluene [cytosol]

91. Trehalose transport via PEP:Pyr PTS (periplasm), EC 2.7.1.69
   Phosphoenolpyruvate [cytosol] + Trehalose [periplasm] → Pyruvate [cytosol] + Alpha,alpha'-Trehalose 6-phosphate [cytosol]
   Genes: SGB_002__k141_38696_6

92. Tetracycline transport
   H+ [periplasm] + Tetracycline [periplasm] → H+ [cytosol] + Tetracycline [cytosol]

93. Urea transport via facilitate diffusion (periplasm)
   Urea [periplasm] ⇌ Urea [cytosol]
   Genes: SGB_002__k141_46380_2

94. Zinc transport out via antiport (periplasm)
   H+ [periplasm] + Potassium [periplasm] + Zinc [cytosol] → H+ [cytosol] + Potassium [cytosol] + Zinc [periplasm]
   Genes: SGB_002__k141_31077_23 and SGB_002__k141_31077_24 and SGB_002__k141_31077_25

95. Iron (II) transport via ABC system (GTP) (periplasm)
   Fe2+ [periplasm] + GTP [cytosol] + H2O [cytosol] → Fe2+ [cytosol] + GDP [cytosol] + H+ [cytosol] + Phosphate [cytosol]
   Genes: SGB_002__k141_31077_12 or SGB_002__k141_3608_7

96. Iron(II) transport out via antiport (periplasm)
   Fe2+ [cytosol] + H+ [periplasm] + Potassium [periplasm] → Fe2+ [periplasm] + H+ [cytosol] + Potassium [cytosol]
   Genes: SGB_002__k141_31077_23 and SGB_002__k141_31077_24 and SGB_002__k141_31077_25

97. Glutathione export via ABC system (cytoplasm to periplasm)
   ATP [cytosol] + Reduced glutathione [cytosol] + H2O [cytosol] → ADP [cytosol] + Reduced glutathione [periplasm] + H+ [cytosol] + Phosphate [cytosol]
   Genes: SGB_002__k141_15426_4

98. Reduced glutathione via ABC system (periplasm)
   ATP [cytosol] + Reduced glutathione [periplasm] + H2O [cytosol] → ADP [cytosol] + Reduced glutathione [cytosol] + H+ [cytosol] + Phosphate [cytosol]
   Genes: SGB_002__k141_56741_11 or (SGB_002__k141_40894_25 and SGB_002__k141_56741_11)

99. Protoheme transport via ABC system  periplasm to cytosol
   ATP [cytosol] + H2O [cytosol] + Protoheme [periplasm] → ADP [cytosol] + H+ [cytosol] + Protoheme [cytosol] + Phosphate [cytosol]
   Genes: SGB_002__k141_20443_56

100. Protoheme transport via ABC system (periplasm), EC 3.6.3.41
   ATP [cytosol] + H2O [cytosol] + Protoheme [cytosol] → ADP [cytosol] + H+ [cytosol] + Protoheme [periplasm] + Phosphate [cytosol]
   Genes: (SGB_002__k141_49171_26 and SGB_002__k141_49171_27) or (SGB_002__k141_49171_26 and SGB_002__k141_49171_28) or (SGB_002__k141_49171_24 and SGB_002__k141_49171_26 and SGB_002__k141_49171_28) or (SGB_002__k141_49171_26 and SGB_002__k141_49171_27 and SGB_002__k141_49171_28) or (SGB_002__k141_49171_24 and SGB_002__k141_49171_25 and SGB_002__k141_49171_26 and SGB_002__k141_49171_28)

101. Spermidine transport via ABC system (periplasm), EC 3.6.3.31
   ATP [cytosol] + H2O [cytosol] + Spermidine [periplasm] → ADP [cytosol] + H+ [cytosol] + Phosphate [cytosol] + Spermidine [cytosol]
   Genes: SGB_002__k141_32645_12 or (SGB_002__k141_32645_10 and SGB_002__k141_32645_11 and SGB_002__k141_32645_12)

102. Spermidine transport out via proton antiport (periplasm)
   H+ [periplasm] + Spermidine [cytosol] → H+ [cytosol] + Spermidine [periplasm]
   Genes: SGB_002__k141_19657_8

Genes: SGB_002__k141_21507_110, SGB_002__k141_33300_20, SGB_002__k141_42448_32, SGB_002__k141_40894_25, SGB_002__k141_40894_26, SGB_002__k141_21507_92, SGB_002__k141_31077_23, SGB_002__k141_31077_24, SGB_002__k141_31077_25, SGB_002__k141_21507_128, SGB_002__k141_21507_132, SGB_002__k141_21507_133, SGB_002__k141_21507_134, SGB_002__k141_42448_40, SGB_002__k141_31794_20, SGB_002__k141_31077_12, SGB_002__k141_3608_7, SGB_002__k141_11329_4, SGB_002__k141_38696_6, SGB_002__k141_13204_14, SGB_002__k141_15426_4, SGB_002__k141_56741_11, SGB_002__k141_31794_8, SGB_002__k141_20443_74, SGB_002__k141_31794_7, SGB_002__k141_2431_36, SGB_002__k141_20443_56, SGB_002__k141_49171_26, SGB_002__k141_49171_27, SGB_002__k141_49171_28, SGB_002__k141_49171_24, SGB_002__k141_49171_25, SGB_002__k141_52732_2, SGB_002__k141_32645_12, SGB_002__k141_32645_11, SGB_002__k141_32645_9, SGB_002__k141_32645_10, SGB_002__k141_33300_26, SGB_002__k141_19657_8, SGB_002__k141_38121_3, SGB_002__k141_29181_14, SGB_002__k141_38121_4, SGB_002__k141_46380_2